One subsystem of AGORA2 Escherichia coli KTE193, a genome-scale metabolic model of Escherichia coli KTE193, version 2.01: 33 reactions and 39 genes.

1. 3-hydroxycinnamate hydroxylase, EC 1.14.13.-
   3-hydroxycinnamic acid + H+ + NADH + O2 → 2,3-dihydroxicinnamic acid + H2O + NAD+  (cytosol)
   Genes: A13W_RS05355
   MetaNetX MNXR156

2. 2,3-dihydroxycinnamate 1,2-dioxygenase, EC 1.13.11.16
   2,3-dihydroxicinnamic acid + O2 → H+ + 2-hydroxy-6-ketononatrienedioate  (cytosol)
   Genes: A13W_RS05350
   MetaNetX MNXR1547

3. 2-hydroxy-6-ketononotrienedioate hydrolase, EC 3.7.1.14
   H2O + 2-hydroxy-6-ketononatrienedioate → Fumarate + H+ + 2-Oxopent-4-enoate  (cytosol)
   Genes: A13W_RS05345
   MetaNetX MNXR79300

4. 2-oxopent-4-enoate hydratase, EC 4.2.1.80
   H2O + 2-Oxopent-4-enoate → 4-Hydroxy-2-oxopentanoate  (cytosol)
   Genes: A13W_RS05340 or WP_000160726.1
   MetaNetX MNXR69594

5. 4-hydroxy-2-oxopentanoate aldolase, EC 4.1.3.39
   4-Hydroxy-2-oxopentanoate → Acetaldehyde + Pyruvate  (cytosol)
   Genes: (A13W_RS05330 or WP_001013505.1) or (A13W_RS05330 or WP_001013505.1)
   MetaNetX MNXR2997

6. 3-(3-hydroxy-phenyl)propionate hydroxylase, EC 1.14.13.-
   3-(3-hydroxy-phenyl)propionate + H+ + NADH + O2 → 3-(2,3-Dihydroxyphenyl)propanoate + H2O + NAD+  (cytosol)
   Genes: A13W_RS05355
   MetaNetX MNXR162

7. 2,3-dihydroxypheylpropionate 1,2-dioxygenase, EC 1.13.11.16
   3-(2,3-Dihydroxyphenyl)propanoate + O2 → H+ + 2-Hydroxy-6-oxonona-2,4-diene-1,9-dioate  (cytosol)
   Genes: A13W_RS05350
   MetaNetX MNXR75896

8. 2-hydroxy-6-ketonona-2,4-dienedioic acid hydrolase, EC 3.7.1.-
   H2O + 2-Hydroxy-6-oxonona-2,4-diene-1,9-dioate → H+ + 2-Oxopent-4-enoate + Succinate  (cytosol)
   Genes: A13W_RS05345
   MetaNetX MNXR71753

9. 3-deoxy-D-arabino-heptulosonate 7-phosphate synthetase, EC 4.1.2.15
   D-Erythrose 4-phosphate + H2O + Phosphoenolpyruvate → 2-Dehydro-3-deoxy-D-arabino-heptonate 7-phosphate + phosphate  (cytosol)
   Genes: unknown gene and (A13W_RS03320 or A13W_RS21745 or A13W_RS16805) and unknown gene
   MetaNetX MNXR1486

10. 3-dehydroquinate synthase, EC 4.2.3.4
   2-Dehydro-3-deoxy-D-arabino-heptonate 7-phosphate → 3-Dehydroquinate + phosphate  (cytosol)
   Genes: WP_000439848.1 or A13W_RS12580
   MetaNetX MNXR1594

11. 3-dehydroquinate dehydratase, irreversible, EC 4.2.1.10
   3-Dehydroquinate → 3-Dehydroshikimate + H2O  (cytosol)
   Genes: A13W_RS21825
   MetaNetX MNXR55233

12. shikimate dehydrogenase, EC 1.1.1.25
   3-Dehydroshikimate + H+ + NADPH ⇌ NADP+ + Shikimate  (cytosol)
   Genes: A13W_RS13020 or A13W_RS21830 or WP_001626065.1 or WP_000383469.1
   MetaNetX MNXR55917

13. shikimate:NAD+ 3-oxidoreductase
   NAD+ + Shikimate ⇌ 3-Dehydroshikimate + H+ + NADH  (cytosol)
   Genes: WP_000383469.1

14. shikimate kinase, EC 2.7.1.71
   ATP + Shikimate → ADP + H+ + Shikimate 5-phosphate  (cytosol)
   Genes: 1181739.3.2646_1.peg
   MetaNetX MNXR4842

15. 3-phosphoshikimate 1-carboxyvinyltransferase, EC 2.5.1.19
   Phosphoenolpyruvate + Shikimate 5-phosphate ⇌ 5-O-(1-Carboxyvinyl)-3-phosphoshikimate + phosphate  (cytosol)
   Genes: 1181739.3.4839.peg
   MetaNetX MNXR4464

16. chorismate synthase, EC 4.2.3.5
   5-O-(1-Carboxyvinyl)-3-phosphoshikimate → chorismate + phosphate  (cytosol)
   Genes: 1181739.3.1486.peg
   MetaNetX MNXR1160

17. chorismate mutase, EC 5.4.99.5
   chorismate → Prephenate  (cytosol)
   Genes: 1181739.3.1746_10_13.peg or 1181739.3.1747_10_23.peg or 1181739.3.4346_10.peg
   MetaNetX MNXR1159

18. L-arogenate aminotransferase
   L-Arogenate + 2-Oxoglutarate ⇌ L-glutamate + Prephenate  (cytosol)
   Genes: WP_001297164.1 or A13W_RS14000

19. Phenylalanine Transaminase, EC 2.6.1.1, 2.6.1.42, 2.6.1.5, 2.6.1.57, 2.6.1.58, 2.6.1.9
   2-Oxoglutarate + L-phenylalanine ⇌ L-glutamate + keto-phenylpyruvate  (cytosol)
   Genes: 1181739.3.1122_20.peg or 1181739.3.1811_21.peg or 1181739.3.3405_16.peg or 1181739.3.3803_21.peg or 1181739.3.4859_21.peg
   Rhea 25155; KEGG R00694; MetaNetX MNXR102631

20. L-arogenate:2-oxoglutarate aminotransferase, EC 2.6.1.57
   L-Arogenate + Oxaloacetate ⇌ L-aspartate + Prephenate  (cytosol)
   Genes: 1181739.3.1122_20.peg or 1181739.3.1811_21.peg or 1181739.3.3405_16.peg or 1181739.3.3803_21.peg or 1181739.3.4859_21.peg
   MetaNetX MNXR8691

21. prephenate dehydratase, EC 4.2.1.51
   H+ + Prephenate → CO2 + H2O + keto-phenylpyruvate  (cytosol)
   Genes: 1181739.3.1746_10_13.peg
   MetaNetX MNXR4404

22. L-quinate:NADP+ 3-oxidoreductase
   NADP+ + Quinate ⇌ 3-Dehydroquinate + H+ + NADPH  (cytosol)
   Genes: WP_000383469.1

23. Quinate:NAD+ 5-oxidoreductase
   NAD+ + Quinate ⇌ 3-Dehydroquinate + H+ + NADH  (cytosol)
   Genes: WP_000383469.1

24. Melilotate 3-monooxygenase, EC 1.14.13.4
   H+ + Melilotate + NADH + O2 → 3-(2,3-Dihydroxyphenyl)propanoate + H2O + NAD+  (cytosol)
   Genes: A13W_RS05355
   MetaNetX MNXR7422

25. Phenylacetate Coenzyme A Ligase, EC 6.2.1.30
   ATP + CoA + phenylacetate → AMP + phenylacetyl-CoA(4-) + Diphosphate  (cytosol)
   Rhea 20959; KEGG R02539; MetaNetX MNXR102315

26. predicted multicomponent oxygenase/reductase subunit for phenylacetic acid degradation, EC 1.14.13.149
   H2O + O2 + phenylacetyl-CoA(4-) → cis-dihydrodiol derivative of phenylacetyl-CoA  (cytosol)

27. Beta-ketoadipyl-CoA thiolase, EC 2.3.1.16
   CoA + cis-dihydrodiol derivative of phenylacetyl-CoA + H2O → Acetyl-CoA + 3-hydroxyadipyl-CoA  (cytosol)

28. L-Phenylalanine Carboxy-Lyase, EC 4.1.1.28, 4.1.1.53
   H+ + L-phenylalanine → CO2 + 2-phenylethanamine  (cytosol)
   Genes: WP_001005579.1 or A13W_RS09525
   Rhea 19720; KEGG R00699; MetaNetX MNXR102650

29. Phenylpropanoate Dioxygenase, EC 1.14.12.19
   H+ + NADH + O2 + Phenylpropanoate → cis-3-(3-carboxyethyl)-3,5-cyclohexadiene-1,2-diol + NAD+  (cytosol)
   Genes: A13W_RS17105 or A13W_RS17100 or (A13W_RS17095 and A13W_RS17085)
   MetaNetX MNXR4410

30. 2,3-dihydroxyphenylpropionate dehydrogenase, EC 1.3.1.87
   cis-3-(3-carboxyethyl)-3,5-cyclohexadiene-1,2-diol + NAD+ → 3-(2,3-Dihydroxyphenyl)propanoate + H+ + NADH  (cytosol)
   Genes: A13W_RS17090
   MetaNetX MNXR1582

31. L-Phenylalanine ammonia-lyase
   L-phenylalanine ⇌ trans-Cinnamate + Ammonium  (cytosol)
   Genes: A13W_RS29065 or WP_071591645.1

32. Cinnamate dioxygenase, EC 1.14.12.19, 1.14.12.-
   trans-Cinnamate + H+ + NADH + O2 → cis-3-(3-carboxyethenyl)-3,5-cyclohexadiene-1,2-diol + NAD+  (cytosol)
   Genes: A13W_RS17105 or A13W_RS17100
   MetaNetX MNXR1169

33. 2,3-dihydroxycinnamate dehydrogenase, EC 1.3.1.87
   cis-3-(3-carboxyethenyl)-3,5-cyclohexadiene-1,2-diol + NAD+ → 2,3-dihydroxicinnamic acid + H+ + NADH  (cytosol)
   Genes: A13W_RS17090
   MetaNetX MNXR1546

Genes: A13W_RS05355, 1181739.3.1746_10_13.peg, 1181739.3.1747_10_23.peg, 1181739.3.4346_10.peg, 1181739.3.1486.peg, A13W_RS17105, A13W_RS17100, A13W_RS03320, A13W_RS21745, A13W_RS16805, A13W_RS17090, A13W_RS05350, WP_000439848.1, A13W_RS12580, A13W_RS21825, A13W_RS05345, A13W_RS05330, WP_001013505.1, WP_001297164.1, A13W_RS14000, 1181739.3.1122_20.peg, 1181739.3.1811_21.peg, 1181739.3.3405_16.peg, 1181739.3.3803_21.peg, 1181739.3.4859_21.peg, A13W_RS05340, WP_000160726.1, WP_001005579.1, A13W_RS09525, A13W_RS17095, A13W_RS17085, 1181739.3.4839.peg, A13W_RS29065, WP_071591645.1, WP_000383469.1, A13W_RS13020, A13W_RS21830, WP_001626065.1, 1181739.3.2646_1.peg

Subsystem: Phenylalanine metabolism